One subsystem of 837.83 (emmamglass/PATHGENN), a genome-scale metabolic model of Porphyromonas gingivalis: 9 reactions and 7 genes.
The model file names no subsystems; reactions are grouped by the subsystem or pathway that their identifiers have in BiGG, VMH, KEGG or MetaCyc, so a group may be only a fragment of its pathway.
Identifiers like pgi:PG_1220 are KEGG genes, often of other species, which seem to stand in for this genome's matching genes.

reaction | equation | compartment | EC | gene rule | PMID
4-phospho-D-erythronate:NAD+ 2-oxidoreductase | 4-Phosphoerythronate + NAD <=> 2-Oxo-3-hydroxy-4-phosphobutanoate + NADH + H+ | cytosol | 1.1.1.290 | pgi:PG_1220 | -
O-Phospho-4-hydroxy-L-threonine:2-oxoglutarate aminotransferase | 4-(Phosphonooxy)-threonine + 2-Oxoglutarate <=> L-Glutamate + 2-Oxo-3-hydroxy-4-phosphobutanoate | cytosol | 2.6.1.52 | pgi:PG_1278 | -
NAD-dependent threonine 4-phosphate dehydrogenase | 4-(Phosphonooxy)-threonine + NAD <=> 2-Amino-3-oxo-4-phosphonooxybutyrate + NADH + H+ | cytosol | 1.1.1.262 | pgi:PG_2067 or rhj:HZY79_12550 | -
rxn05116 | H+ + 2-Amino-3-oxo-4-phosphonooxybutyrate => CO2 + 3-Amino-2-oxopropyl phosphate | cytosol | - | pgi:PG_2067 or rhj:HZY79_12550 | -
pyridoxine 5'-phosphate synthase | 3-Amino-2-oxopropyl phosphate + 1-deoxy-D-xylulose5-phosphate => Pyridoxine phosphate + 2 H2O + Phosphate + H+ | cytosol | 2.6.99.2 | pgi:PG_0630 or tav:G4V39_10210 | -
1.4.3.5 (Plastidal) | O2 + Pyridoxine phosphate => Pyridoxal phosphate + H2O2 | cytosol | 1.4.3.5 | pgi:PG_1714 | -
1.4.3.5 (Plastidal) | Pyridoxamine phosphate + H2O + O2 => NH3 + Pyridoxal phosphate + H2O2 | cytosol | 1.4.3.5 | pgi:PG_1714 | -
Pyridoxine:oxygen oxidoreductase (deaminating) | Pyridoxol + O2 => Pyridoxal + H2O2 | cytosol | 1.1.3.12, 1.4.3.5 | pgi:PG_1714 | -
Pyridoxamine:oxygen oxidoreductase (deaminating) | PM + H2O + O2 => NH3 + H2O2 + Pyridoxal | cytosol | 1.4.3.5 | pgi:PG_1714 | -

Genes: pgi:PG_0630, tav:G4V39_10210, pgi:PG_1220, pgi:PG_2067, rhj:HZY79_12550, pgi:PG_1714, pgi:PG_1278

Subsystem: Vitamin B6 metabolism